Transport, Inner Membrane in Pirellula staleyi DSM 6068
Subsystem of KBase model GCF_000025185.1, a genome-scale metabolic model of Pirellula staleyi DSM 6068. It holds 12 reactions and 20 genes.
The model file names no subsystems; reactions are grouped by the subsystem or pathway that their identifiers have in BiGG, VMH, KEGG or MetaCyc, so a group may be only a fragment of its pathway.

1. Cob(1)alamin transport via ABC system (rxn10147_c0), EC 3.6.3.33
   H2O [cytosol] + ATP [cytosol] + Cbl [extracellular space] -> ADP [cytosol] + Phosphate [cytosol] + H+ [cytosol] + Cbl [cytosol]
   Genes: PSTA_RS10050

2. D-fructose transport via PEP:Pyr PTS (rxn05560_c0)
   Phosphoenolpyruvate [cytosol] + D-Fructose [extracellular space] <-> Pyruvate [cytosol] + D-fructose-1-phosphate [cytosol]
   Genes: PSTA_RS13915 and PSTA_RS11955

3. Na+/glutamate symport (rxn05298_c0)
   L-Glutamate [extracellular space] + Na+ [extracellular space] <-> L-Glutamate [cytosol] + Na+ [cytosol]
   Genes: PSTA_RS03755

4. nonpolar-amino-acid-transporting ATPase (rxn05161_c0), EC 3.6.3.22
   H2O [cytosol] + ATP [cytosol] + L-Leucine [extracellular space] -> ADP [cytosol] + Phosphate [cytosol] + H+ [cytosol] + L-Leucine [cytosol]
   Genes: PSTA_RS22395 or PSTA_RS22375 or PSTA_RS22385 or PSTA_RS25435 or PSTA_RS22380

5. spermidine transport via ABC system (rxn05175_c0), EC 3.6.3.31
   H2O [cytosol] + ATP [cytosol] + Spermidine [extracellular space] -> ADP [cytosol] + Phosphate [cytosol] + H+ [cytosol] + Spermidine [cytosol]
   Genes: PSTA_RS09495 and PSTA_RS09485 and PSTA_RS09480 and PSTA_RS09490

6. Pantothenate sodium symporter (rxn10180_c0)
   PAN [extracellular space] + Na+ [extracellular space] <-> PAN [cytosol] + Na+ [cytosol]
   Genes: PSTA_RS13710 and PSTA_RS02945

7. putrescine transport via ABC system (rxn05163_c0), EC 3.6.3.31
   H2O [cytosol] + ATP [cytosol] + Putrescine [extracellular space] -> ADP [cytosol] + Phosphate [cytosol] + H+ [cytosol] + Putrescine [cytosol]
   Genes: PSTA_RS09490 and PSTA_RS09485 and PSTA_RS09480 and PSTA_RS09495

8. Glycine betaine transport via ABC system (rxn05181_c0), EC 3.A.1.12.-
   H2O [cytosol] + ATP [cytosol] + BET [extracellular space] -> ADP [cytosol] + Phosphate [cytosol] + H+ [cytosol] + BET [cytosol]
   Genes: PSTA_RS16220 or PSTA_RS16215

9. nonpolar-amino-acid-transporting ATPase (rxn05165_c0), EC 3.6.3.22
   H2O [cytosol] + ATP [cytosol] + L-Proline [extracellular space] -> ADP [cytosol] + Phosphate [cytosol] + H+ [cytosol] + L-Proline [cytosol]
   Genes: PSTA_RS16220 or PSTA_RS16215

10. monosaccharide-transporting ATPase (rxn05160_c0), EC 3.6.3.17
   H2O [cytosol] + ATP [cytosol] + D-Ribose [extracellular space] -> ADP [cytosol] + Phosphate [cytosol] + H+ [cytosol] + D-Ribose [cytosol]
   Genes: PSTA_RS12475 and PSTA_RS13025 and PSTA_RS13020

11. nonpolar-amino-acid-transporting ATPase (rxn05179_c0), EC 3.6.3.22
   H2O [cytosol] + ATP [cytosol] + L-Isoleucine [extracellular space] -> ADP [cytosol] + Phosphate [cytosol] + H+ [cytosol] + L-Isoleucine [cytosol]
   Genes: PSTA_RS22395 or PSTA_RS22375 or PSTA_RS22385 or PSTA_RS25435 or PSTA_RS22380

12. nonpolar-amino-acid-transporting ATPase (rxn05168_c0), EC 3.6.3.22
   H2O [cytosol] + ATP [cytosol] + L-Valine [extracellular space] -> ADP [cytosol] + Phosphate [cytosol] + H+ [cytosol] + L-Valine [cytosol]
   Genes: PSTA_RS22395 or PSTA_RS22375 or PSTA_RS22385 or PSTA_RS25435 or PSTA_RS22380

Genes: PSTA_RS10050, PSTA_RS13915, PSTA_RS11955, PSTA_RS03755, PSTA_RS22395, PSTA_RS22375, PSTA_RS22385, PSTA_RS25435, PSTA_RS22380, PSTA_RS09495, PSTA_RS09485, PSTA_RS09480, PSTA_RS09490, PSTA_RS13710, PSTA_RS02945, PSTA_RS16220, PSTA_RS16215, PSTA_RS12475, PSTA_RS13025, PSTA_RS13020